queuosine biosynthesis in an organism or community that the file does not name
Subsystem of Muricauda_eckloniae (AuReMe/HoloInteract), a genome-scale metabolic model of an organism or community that the file does not name. It holds 3 reactions and 3 genes.
The model file names no subsystems; reactions are grouped by the subsystem or pathway that their identifiers have in BiGG, VMH, KEGG or MetaCyc, so a group may be only a fragment of its pathway.

1. Q-insertase
   a guanine34 in tRNA + preQ1 <-> a 7-aminomethyl-7-deazaguanosine34 in tRNA + guanine  (cytosol)
   Genes: BSI__Clin_U_DA1__k141_146026_21

2. S-adenosylmethionine:tRNA ribosyltransferase-isomerase
   S-adenosyl-L-methionine + a 7-aminomethyl-7-deazaguanosine34 in tRNA <-> an epoxyqueuosine34 in tRNA + adenine + L-methionine + H+  (cytosol)
   Genes: BSI__Clin_U_DA1__k141_114303_107

3. RXN-12104
   an epoxyqueuosine34 in tRNA + a reduced two electron carrier -> a queuosine34 in tRNA + an oxidized electron carrier + H2O  (cytosol)
   Genes: BSI__Clin_U_DA1__k141_42784_185

Genes: BSI__Clin_U_DA1__k141_146026_21, BSI__Clin_U_DA1__k141_114303_107, BSI__Clin_U_DA1__k141_42784_185